iJL197 (jclachance/iJL208): Folate Metabolism
Organism: an organism or community that the file does not name
5 reactions and 3 genes.

reaction | equation | compartment | EC | gene rule | PMID
DHFOR2: Dihydrofolate reductase | 7,8-Dihydrofolate + NADP+ ⇌ Folate + NADPH | cytosol | - | Mfl383 | -
FOMETRi: Aminomethyltransferase | 5-Formyltetrahydrofolate + H+ ⇌ H2O + 5,10-Methenyltetrahydrofolate | cytosol | 2.1.2.10 | - | -
MTHFC: methenyltetrahydrofolate cyclohydrolase | H2O + 5,10-Methenyltetrahydrofolate ⇌ 10-Formyltetrahydrofolate + H+ | cytosol | 1.5.1.15, 3.5.4.9 | Mfl167 | -
MTHFD: methylenetetrahydrofolate dehydrogenase (NADP) | 5,10-Methylenetetrahydrofolate + NADP+ ⇌ 5,10-Methenyltetrahydrofolate + NADPH | cytosol | 1.5.1.5 | Mfl167 | -
FTHFCL: 5-formethyltetrahydrofolate cyclo-ligase | 5-Formyltetrahydrofolate + ATP → ADP + 5,10-Methenyltetrahydrofolate + Phosphate | cytosol | 6.3.3.2 | Mfl250 | -